Glycine, serine and threonine metabolism in Haemophilus influenzae
Subsystem of 727.972 (emmamglass/Bacterial_Pathogens_GENRE_Database), a genome-scale metabolic model of Haemophilus influenzae. It holds 21 reactions and 26 genes.
The model file names no subsystems; reactions are grouped by the subsystem or pathway that their identifiers have in BiGG, VMH, KEGG or MetaCyc, so a group may be only a fragment of its pathway.
Identifiers like htq:FRZ44_35360 are KEGG genes, often of other species, which seem to stand in for this genome's matching genes.

- Ectoine + H2O <-> (2S)-2-acetamido-4-aminobutanoate in the cytosol. R09800 (EC 3.5.4.44), encoded by htq:FRZ44_35360.
- Creatine + H2O -> Sarcosine + Urea in the cytosol. Creatine amidinohydrolase (EC 3.5.3.3), encoded by rsq:Rsph17025_2498.
- phosphoserine + H2O -> Phosphate + L-Serine in the cytosol. L-O-Phosphoserine phosphohydrolase (EC 3.1.3.3), encoded by hia:H733_1417 or vcp:H9L18_07315.
- L-Serine + CDP-diacylglycerol <-> CMP + ps_BS + H+ in the cytosol. Cdp-Diacylglycerol:L-Serine 3-Phosphatidyltransferase (EC 2.7.8.8), encoded by hhz:NCTC10839_00187.
- L-Serine -> NH3 + Pyruvate in the cytosol. L-Serine Ammonia-Lyase (EC 4.2.1.13, 4.3.1.17, 4.3.1.19), encoded by hie:R2846_0293 or hil:HICON_06590.
- L-Serine + Tetrahydrofolate <-> H2O + Glycine + 5-10-Methylenetetrahydrofolate in the cytosol. 5,10-Methylenetetrahydrofolate:glycine hydroxymethyltransferase (EC 2.1.2.1), encoded by hiq:CGSHiGG_07995 or fnc:HMPREF0946_01282.
- S-Aminomethyldihydrolipoylprotein + Tetrahydrofolate <-> NH3 + 5-10-Methylenetetrahydrofolate + Dihydrolipolprotein in the cytosol. S-Aminomethyldihydrolipoylprotein:(6S)-Tetrahydrofolate Aminomethyltransferase (Ammonia-Forming) (EC 2.1.2.10), encoded by bsed:DN745_17140.
- Dihydrolipolprotein + NAD <-> Lipoylprotein + NADH + H+ in the cytosol. dihydrolipoylprotein:NAD+ oxidoreductase (EC 1.8.1.4), encoded by spho:C3E99_02635 or hif:HIBPF_06070.
- L-Serine + Indoleglycerol phosphate <-> H2O + L-Tryptophan + Glyceraldehyde3-phosphate in the cytosol. Tryptophan Synthase (EC 4.2.1.20), encoded by hiw:NTHI477_00211 or hia:H733_1012.
- L-Homoserine + ATP -> ADP + H+ + O-Phospho-L-homoserine in the cytosol. ATP:L-homoserine O-phosphotransferase (EC 2.7.1.39), encoded by hit:NTHI0166.
- O-Phospho-L-homoserine + H2O -> Phosphate + L-Threonine in the cytosol. O-Phospho-L-homoserine phospho-lyase (adding water) (EC 4.2.3.1, 4.2.99.2), encoded by hia:H733_0648.
- L-Threonine -> NH3 + 2-Oxobutyrate in the cytosol. L-serine dehydratase (EC 4.3.1.19), encoded by hil:HICON_06590.
- NAD + Glycerate <-> NADH + H+ + Hydroxypyruvate in the cytosol. D-Glycerate Dehydrogenase (EC 1.1.1.26, 1.1.1.29, 1.1.1.81), encoded by hiq:CGSHiGG_00175.
- NAD + L-Homoserine <-> NADH + H+ + L-Aspartate4-semialdehyde in the cytosol. Homoserine Dehydrogenase (EC 1.1.1.3), encoded by hiz:R2866_0512.
- L-Aspartate4-semialdehyde + L-Glutamate <-> L-2,4-Diaminobutyrate + 2-Oxoglutarate in the cytosol. L-2,4-diaminobutyrate:2-oxoglutarate 4-aminotransferase (EC 2.6.1.-, 2.6.1.76), encoded by hia:H733_1488.
- 2-Oxoglutarate + phosphoserine <-> 3-Phosphonooxypyruvate + L-Glutamate in the cytosol. 3Php Transaminase (EC 2.6.1.52), encoded by hiq:CGSHiGG_09535.
- NAD + 3-Phosphoglycerate <-> NADH + H+ + 3-Phosphonooxypyruvate in the cytosol. Phosphoglycerate Dehydrogenase (EC 1.1.1.95), encoded by hiq:CGSHiGG_05565.
- H+ + L-2,4-Diaminobutyrate -> 1,3-Propanediamine + CO2 in the cytosol. L-2,4-diaminobutanoate carboxy-lyase (EC 4.1.1.86), encoded by hip:CGSHiEE_07230.
- 4-Phospho-L-aspartate + NADPH + H+ <-> NADP + Phosphate + L-Aspartate4-semialdehyde in the cytosol. Aspartate-Semialdehyde Dehydrogenase (EC 1.2.1.11), encoded by aem:CK911_05020 or kci:CKCE_0405 or hin:HI0646.
- NADP + L-Homoserine <-> NADPH + H+ + L-Aspartate4-semialdehyde in the cytosol. Homoserine Dehydrogenase (EC 1.1.1.3), encoded by hiz:R2866_0512.
- ATP + L-Aspartate <-> ADP + 4-Phospho-L-aspartate in the cytosol. Aspartate Kinase (EC 2.7.2.4), encoded by hiz:R2866_0512 or hik:HifGL_001303.